A KEGG organism pathway
Organism: Sphingomonas sp. CL5.1 (Prokaryotes > Bacteria > Alphaproteobacteria > Sphingomonas)
The steps and any description are KEGG's general ones. This genome's genes are matched to them by orthology.

[Genes]
* F9288_04040: tRNA-Met [K14230]
* F9288_10790: tRNA-Met [K14230]
* F9288_11010: tRNA-Ile [K14230]
* F9288_19225: tRNA-Met [K14230]
* dnaK (F9288_15060): (Genbank) molecular chaperone DnaK [K04043]
* groL (F9288_16370): (Genbank) chaperonin GroEL [K04077; EC 5.6.1.7]

Name of this pathway: Integrated stress response (ISR) signaling pathway - Sphingomonas sp. CL5.1
KEGG pathway spcl04156
Class: Cellular Processes > Cell growth and death
